tmpcompute (MatheusAmorim7/archivesforfastcore): Transport, extracellular (part 1 of 4)
Organism: an organism or community that the file does not name
849 reactions.
The model file names no subsystems; reactions are grouped by the subsystem or pathway that their identifiers have in BiGG, VMH, KEGG or MetaCyc, so a group may be only a fragment of its pathway.

1. Vesicular transport (r0808)
   ApoA1(c) [cyto] ⇌ ApoA1(s) [ext]

2. ATP-binding Cassette (ABC) TCDB:3.A.1.208.9 (r0813)
   Bilirubin-bisglucuronoside(r) [golErMi] + ATP(r) [golErMi] + H2O(r) [golErMi] → Bilirubin-bisglucuronoside(b) [bile] + ADP(r) [golErMi] + Pi(r) [golErMi]

3. Postulated transport reaction (r0839)
   Orotate(s) [ext] ⇌ Orotate(c) [cyto]

4. Facilitated diffusion (r0870)
   FAD(s) [ext] ⇌ FAD(c) [cyto]

5. Diffusion (r0871)
   Pyridoxal-P(s) [ext] ⇌ Pyridoxal-P(c) [cyto]

6. Facilitated diffusion (r0892)
   UTP(c) [cyto] ⇌ UTP(s) [ext]

7. Amino acid transporter ATB0+ Facilitated diffusion (r0899)
   beta-Alanine(c) [cyto] ⇌ beta-Alanine(s) [ext]

8. ATP-binding Cassette (ABC) TCDB:3.A.1.204.5 (r0924)
   Cholesterol(r) [golErMi] + 2 ATP(r) [golErMi] + 2 H2O(r) [golErMi] → Cholesterol(b) [bile] + 2 ADP(r) [golErMi] + 2 Pi(r) [golErMi]

9. Free diffusion (r0940)
   H2S(c) [cyto] ⇌ H2S(s) [ext]

10. Neurotransmitter:Sodium Symporter (NSS) TCDB:2.A.22.3.4 (r0942)
   Creatine(c) [cyto] ⇌ Creatine(s) [ext]

11. Na(+)/bile acid cotransporter Active transport (r0992)
   Glycocholate(s) [ext] + Lepidimoide(s) [ext] ⇌ Glycocholate(c) [cyto] + Lepidimoide(c) [cyto]

12. Resistance-Nodulation-Cell Division (RND) TCDB:2.A.60.1.14 (r2140)
   Glycocholate(s) [ext] + HCO3-(c) [cyto] + GSH(c) [cyto] ⇌ Glycocholate(c) [cyto] + HCO3-(s) [ext] + GSH(s) [ext]

13. Resistance-Nodulation-Cell Division (RND) TCDB:2.A.60.1.14 (r2139)
   Cholate(s) [ext] + HCO3-(c) [cyto] + GSH(c) [cyto] ⇌ Cholate(c) [cyto] + HCO3-(s) [ext] + GSH(s) [ext]

14. Resistance-Nodulation-Cell Division (RND) TCDB:2.A.60.1.14 (r2141)
   Taurocholate(s) [ext] + HCO3-(c) [cyto] + GSH(c) [cyto] ⇌ Taurocholate(c) [cyto] + HCO3-(s) [ext] + GSH(s) [ext]

15. Resistance-Nodulation-Cell Division (RND) TCDB:2.A.60.1.14 (r2142)
   Taurochenodeoxycholate(s) [ext] + HCO3-(c) [cyto] + GSH(c) [cyto] ⇌ Taurochenodeoxycholate(c) [cyto] + HCO3-(s) [ext] + GSH(s) [ext]

16. Resistance-Nodulation-Cell Division (RND) TCDB:2.A.60.1.14 (r2143)
   lithocholate(s) [ext] + HCO3-(c) [cyto] + GSH(c) [cyto] ⇌ lithocholate(c) [cyto] + HCO3-(s) [ext] + GSH(s) [ext]

17. Resistance-Nodulation-Cell Division (RND) TCDB:2.A.60.1.14 (r2144)
   taurolithocholate(s) [ext] + HCO3-(c) [cyto] + GSH(c) [cyto] ⇌ taurolithocholate(c) [cyto] + HCO3-(s) [ext] + GSH(s) [ext]

18. Resistance-Nodulation-Cell Division (RND) TCDB:2.A.60.1.14 (r2145)
   glycolithocholate(s) [ext] + HCO3-(c) [cyto] + GSH(c) [cyto] ⇌ glycolithocholate(c) [cyto] + HCO3-(s) [ext] + GSH(s) [ext]

19. Resistance-Nodulation-Cell Division (RND) TCDB:2.A.60.1.14 (r2146)
   ursodeoxycholate(s) [ext] + HCO3-(c) [cyto] + GSH(c) [cyto] ⇌ ursodeoxycholate(c) [cyto] + HCO3-(s) [ext] + GSH(s) [ext]

20. Resistance-Nodulation-Cell Division (RND) TCDB:2.A.60.1.14 (r2147)
   tauroursodeoxycholate(s) [ext] + HCO3-(c) [cyto] + GSH(c) [cyto] ⇌ tauroursodeoxycholate(c) [cyto] + HCO3-(s) [ext] + GSH(s) [ext]

21. Resistance-Nodulation-Cell Division (RND) TCDB:2.A.60.1.14 (r2148)
   glycoursodeoxycholate(s) [ext] + HCO3-(c) [cyto] + GSH(c) [cyto] ⇌ glycoursodeoxycholate(c) [cyto] + HCO3-(s) [ext] + GSH(s) [ext]

22. Resistance-Nodulation-Cell Division (RND) TCDB:2.A.60.1.14 (r2149)
   sulfoglycolithocholate(s) [ext] + HCO3-(c) [cyto] + GSH(c) [cyto] ⇌ sulfoglycolithocholate(c) [cyto] + HCO3-(s) [ext] + GSH(s) [ext]

23. Resistance-Nodulation-Cell Division (RND) TCDB:2.A.60.1.14 (r2150)
   sulfotaurolithocholate(s) [ext] + HCO3-(c) [cyto] + GSH(c) [cyto] ⇌ sulfotaurolithocholate(c) [cyto] + HCO3-(s) [ext] + GSH(s) [ext]

24. Resistance-Nodulation-Cell Division (RND) TCDB:2.A.60.1.14 (r2193)
   Bilirubin(s) [ext] + HCO3-(c) [cyto] + GSH(c) [cyto] ⇌ Bilirubin(c) [cyto] + HCO3-(s) [ext] + GSH(s) [ext]

25. Resistance-Nodulation-Cell Division (RND) TCDB:2.A.60.1.14 (r2194)
   O-(4-Hydroxy-3,5-diidophenyl)-3,5-diiodo-L-tyrosine(s) [ext] + HCO3-(c) [cyto] + GSH(c) [cyto] ⇌ O-(4-Hydroxy-3,5-diidophenyl)-3,5-diiodo-L-tyrosine(c) [cyto] + HCO3-(s) [ext] + GSH(s) [ext]

26. Resistance-Nodulation-Cell Division (RND) TCDB:2.A.60.1.14 (r2195)
   Triiodothyronine(s) [ext] + HCO3-(c) [cyto] + GSH(c) [cyto] ⇌ Triiodothyronine(c) [cyto] + HCO3-(s) [ext] + GSH(s) [ext]

27. Resistance-Nodulation-Cell Division (RND) TCDB:2.A.60.1.14 (r2196)
   reverse-triiodthyronine(s) [ext] + HCO3-(c) [cyto] + GSH(c) [cyto] ⇌ reverse-triiodthyronine(c) [cyto] + HCO3-(s) [ext] + GSH(s) [ext]

28. Resistance-Nodulation-Cell Division (RND) TCDB:2.A.60.1.14 (r2197)
   prostaglandin-e2(s) [ext] + HCO3-(c) [cyto] + GSH(c) [cyto] ⇌ prostaglandin-e2(c) [cyto] + HCO3-(s) [ext] + GSH(s) [ext]

29. Resistance-Nodulation-Cell Division (RND) TCDB:2.A.60.1.5 (r2198)
   Leukotriene_C4(s) [ext] + HCO3-(c) [cyto] + GSH(c) [cyto] ⇌ Leukotriene_C4(c) [cyto] + HCO3-(s) [ext] + GSH(s) [ext]

30. Resistance-Nodulation-Cell Division (RND) TCDB:2.A.60.1.5 (r2199)
   Bilirubin-bisglucuronoside(s) [ext] + HCO3-(c) [cyto] + GSH(c) [cyto] ⇌ Bilirubin-bisglucuronoside(c) [cyto] + HCO3-(s) [ext] + GSH(s) [ext]

31. Resistance-Nodulation-Cell Division (RND) TCDB:2.A.60.1.5 (r2200)
   thromboxane-b2(s) [ext] + HCO3-(c) [cyto] + GSH(c) [cyto] ⇌ thromboxane-b2(c) [cyto] + HCO3-(s) [ext] + GSH(s) [ext]

32. Resistance-Nodulation-Cell Division (RND) TCDB:2.A.60.1.5 (r2201)
   leukotriene-e4(s) [ext] + HCO3-(c) [cyto] + GSH(c) [cyto] ⇌ leukotriene-e4(c) [cyto] + HCO3-(s) [ext] + GSH(s) [ext]

33. Resistance-Nodulation-Cell Division (RND) TCDB:2.A.60.1.5 (r2202)
   Bilirubin-monoglucuronoside(s) [ext] + HCO3-(c) [cyto] + GSH(c) [cyto] ⇌ Bilirubin-monoglucuronoside(c) [cyto] + HCO3-(s) [ext] + GSH(s) [ext]

34. Resistance-Nodulation-Cell Division (RND) TCDB:2.A.60.1.14 (r2308)
   Histamine(s) [ext] + HCO3-(c) [cyto] + GSH(c) [cyto] ⇌ Histamine(c) [cyto] + HCO3-(s) [ext] + GSH(s) [ext]

35. Resistance-Nodulation-Cell Division (RND) TCDB:2.A.60.1.14 (r2309)
   Noradrenaline(s) [ext] + HCO3-(c) [cyto] + GSH(c) [cyto] ⇌ Noradrenaline(c) [cyto] + HCO3-(s) [ext] + GSH(s) [ext]

36. Resistance-Nodulation-Cell Division (RND) TCDB:2.A.60.1.14 (r2310)
   Serotonin(s) [ext] + HCO3-(c) [cyto] + GSH(c) [cyto] ⇌ Serotonin(c) [cyto] + HCO3-(s) [ext] + GSH(s) [ext]

37. Resistance-Nodulation-Cell Division (RND) TCDB:2.A.60.1.14 (r2311)
   Acetylcholine(s) [ext] + HCO3-(c) [cyto] + GSH(c) [cyto] ⇌ Acetylcholine(c) [cyto] + HCO3-(s) [ext] + GSH(s) [ext]

38. Resistance-Nodulation-Cell Division (RND) TCDB:2.A.60.1.14 (r2312)
   Dopamine(s) [ext] + HCO3-(c) [cyto] + GSH(c) [cyto] ⇌ Dopamine(c) [cyto] + HCO3-(s) [ext] + GSH(s) [ext]

39. Resistance-Nodulation-Cell Division (RND) TCDB:2.A.60.1.2 (r2313)
   Arachidonate(s) [ext] + HCO3-(c) [cyto] + GSH(c) [cyto] ⇌ Arachidonate(c) [cyto] + HCO3-(s) [ext] + GSH(s) [ext]

40. Resistance-Nodulation-Cell Division (RND) TCDB:2.A.60.1.2 (r2314)
   LTD4(s) [ext] + HCO3-(c) [cyto] + GSH(c) [cyto] ⇌ LTD4(c) [cyto] + HCO3-(s) [ext] + GSH(s) [ext]

41. Resistance-Nodulation-Cell Division (RND) TCDB:2.A.60.1.2 (r2315)
   20-hydroxy-arachidonate(s) [ext] + HCO3-(c) [cyto] + GSH(c) [cyto] ⇌ 20-hydroxy-arachidonate(c) [cyto] + HCO3-(s) [ext] + GSH(s) [ext]

42. Resistance-Nodulation-Cell Division (RND) TCDB:2.A.60.1.2 (r2316)
   leukotriene-a4(s) [ext] + HCO3-(c) [cyto] + GSH(c) [cyto] ⇌ leukotriene-a4(c) [cyto] + HCO3-(s) [ext] + GSH(s) [ext]

43. Resistance-Nodulation-Cell Division (RND) TCDB:2.A.60.1.2 (r2317)
   leukotriene-b4(s) [ext] + HCO3-(c) [cyto] + GSH(c) [cyto] ⇌ leukotriene-b4(c) [cyto] + HCO3-(s) [ext] + GSH(s) [ext]

44. Resistance-Nodulation-Cell Division (RND) TCDB:2.A.60.1.2 (r2318)
   leukotriene-f4(s) [ext] + HCO3-(c) [cyto] + GSH(c) [cyto] ⇌ leukotriene-f4(c) [cyto] + HCO3-(s) [ext] + GSH(s) [ext]

45. Resistance-Nodulation-Cell Division (RND) TCDB:2.A.60.1.2 (r2319)
   prostaglandin-a1(s) [ext] + HCO3-(c) [cyto] + GSH(c) [cyto] ⇌ prostaglandin-a1(c) [cyto] + HCO3-(s) [ext] + GSH(s) [ext]

46. Resistance-Nodulation-Cell Division (RND) TCDB:2.A.60.1.2 (r2320)
   prostaglandin-a2(s) [ext] + HCO3-(c) [cyto] + GSH(c) [cyto] ⇌ prostaglandin-a2(c) [cyto] + HCO3-(s) [ext] + GSH(s) [ext]

47. Resistance-Nodulation-Cell Division (RND) TCDB:2.A.60.1.2 (r2321)
   prostaglandin-b1(s) [ext] + HCO3-(c) [cyto] + GSH(c) [cyto] ⇌ prostaglandin-b1(c) [cyto] + HCO3-(s) [ext] + GSH(s) [ext]

48. Resistance-Nodulation-Cell Division (RND) TCDB:2.A.60.1.2 (r2322)
   prostaglandin-b2(s) [ext] + HCO3-(c) [cyto] + GSH(c) [cyto] ⇌ prostaglandin-b2(c) [cyto] + HCO3-(s) [ext] + GSH(s) [ext]

49. Resistance-Nodulation-Cell Division (RND) TCDB:2.A.60.1.2 (r2323)
   prostaglandin-c1(s) [ext] + HCO3-(c) [cyto] + GSH(c) [cyto] ⇌ prostaglandin-c1(c) [cyto] + HCO3-(s) [ext] + GSH(s) [ext]

50. Resistance-Nodulation-Cell Division (RND) TCDB:2.A.60.1.2 (r2324)
   prostaglandin-c2(s) [ext] + HCO3-(c) [cyto] + GSH(c) [cyto] ⇌ prostaglandin-c2(c) [cyto] + HCO3-(s) [ext] + GSH(s) [ext]

51. Resistance-Nodulation-Cell Division (RND) TCDB:2.A.60.1.2 (r2325)
   prostaglandin-d1(s) [ext] + HCO3-(c) [cyto] + GSH(c) [cyto] ⇌ prostaglandin-d1(c) [cyto] + HCO3-(s) [ext] + GSH(s) [ext]

52. Resistance-Nodulation-Cell Division (RND) TCDB:2.A.60.1.2 (r2326)
   prostaglandin-d2(s) [ext] + HCO3-(c) [cyto] + GSH(c) [cyto] ⇌ prostaglandin-d2(c) [cyto] + HCO3-(s) [ext] + GSH(s) [ext]

53. Resistance-Nodulation-Cell Division (RND) TCDB:2.A.60.1.2 (r2327)
   prostaglandin-d3(s) [ext] + HCO3-(c) [cyto] + GSH(c) [cyto] ⇌ prostaglandin-d3(c) [cyto] + HCO3-(s) [ext] + GSH(s) [ext]

54. Resistance-Nodulation-Cell Division (RND) TCDB:2.A.60.1.2 (r2328)
   prostaglandin-e1(s) [ext] + HCO3-(c) [cyto] + GSH(c) [cyto] ⇌ prostaglandin-e1(c) [cyto] + HCO3-(s) [ext] + GSH(s) [ext]

55. Resistance-Nodulation-Cell Division (RND) TCDB:2.A.60.1.2 (r2329)
   prostaglandin-e3(s) [ext] + HCO3-(c) [cyto] + GSH(c) [cyto] ⇌ prostaglandin-e3(c) [cyto] + HCO3-(s) [ext] + GSH(s) [ext]

56. Resistance-Nodulation-Cell Division (RND) TCDB:2.A.60.1.2 (r2330)
   prostaglandin-f1alpha(s) [ext] + HCO3-(c) [cyto] + GSH(c) [cyto] ⇌ prostaglandin-f1alpha(c) [cyto] + HCO3-(s) [ext] + GSH(s) [ext]

57. Resistance-Nodulation-Cell Division (RND) TCDB:2.A.60.1.2 (r2331)
   prostaglandin-f2alpha(s) [ext] + HCO3-(c) [cyto] + GSH(c) [cyto] ⇌ prostaglandin-f2alpha(c) [cyto] + HCO3-(s) [ext] + GSH(s) [ext]

58. Resistance-Nodulation-Cell Division (RND) TCDB:2.A.60.1.2 (r2332)
   prostaglandin-f2beta(s) [ext] + HCO3-(c) [cyto] + GSH(c) [cyto] ⇌ prostaglandin-f2beta(c) [cyto] + HCO3-(s) [ext] + GSH(s) [ext]

59. Resistance-Nodulation-Cell Division (RND) TCDB:2.A.60.1.2 (r2333)
   prostaglandin-g2(s) [ext] + HCO3-(c) [cyto] + GSH(c) [cyto] ⇌ prostaglandin-g2(c) [cyto] + HCO3-(s) [ext] + GSH(s) [ext]

60. Resistance-Nodulation-Cell Division (RND) TCDB:2.A.60.1.2 (r2334)
   prostaglandin-h2(s) [ext] + HCO3-(c) [cyto] + GSH(c) [cyto] ⇌ prostaglandin-h2(c) [cyto] + HCO3-(s) [ext] + GSH(s) [ext]

61. Resistance-Nodulation-Cell Division (RND) TCDB:2.A.60.1.2 (r2335)
   prostaglandin-i2(s) [ext] + HCO3-(c) [cyto] + GSH(c) [cyto] ⇌ prostaglandin-i2(c) [cyto] + HCO3-(s) [ext] + GSH(s) [ext]

62. Resistance-Nodulation-Cell Division (RND) TCDB:2.A.60.1.14 (r2151)
   Cholate(s) [ext] + HCO3-(c) [cyto] + glutathionyl-leuc4(c) [cyto] ⇌ Cholate(c) [cyto] + HCO3-(s) [ext] + glutathionyl-leuc4(s) [ext]

63. Resistance-Nodulation-Cell Division (RND) TCDB:2.A.60.1.14 (r2152)
   Cholate(s) [ext] + HCO3-(c) [cyto] + S-glutathionyl-2-4-dinitrobenzene(c) [cyto] ⇌ Cholate(c) [cyto] + HCO3-(s) [ext] + S-glutathionyl-2-4-dinitrobenzene(s) [ext]

64. Resistance-Nodulation-Cell Division (RND) TCDB:2.A.60.1.14 (r2153)
   Cholate(s) [ext] + HCO3-(c) [cyto] + S-glutathionyl-ethacrynic-acid(c) [cyto] ⇌ Cholate(c) [cyto] + HCO3-(s) [ext] + S-glutathionyl-ethacrynic-acid(s) [ext]

65. Resistance-Nodulation-Cell Division (RND) TCDB:2.A.60.1.14 (r2154)
   Glycocholate(s) [ext] + HCO3-(c) [cyto] + glutathionyl-leuc4(c) [cyto] ⇌ Glycocholate(c) [cyto] + HCO3-(s) [ext] + glutathionyl-leuc4(s) [ext]

66. Resistance-Nodulation-Cell Division (RND) TCDB:2.A.60.1.14 (r2155)
   Glycocholate(s) [ext] + HCO3-(c) [cyto] + S-glutathionyl-2-4-dinitrobenzene(c) [cyto] ⇌ Glycocholate(c) [cyto] + HCO3-(s) [ext] + S-glutathionyl-2-4-dinitrobenzene(s) [ext]

67. Resistance-Nodulation-Cell Division (RND) TCDB:2.A.60.1.14 (r2156)
   Glycocholate(s) [ext] + HCO3-(c) [cyto] + S-glutathionyl-ethacrynic-acid(c) [cyto] ⇌ Glycocholate(c) [cyto] + HCO3-(s) [ext] + S-glutathionyl-ethacrynic-acid(s) [ext]

68. Resistance-Nodulation-Cell Division (RND) TCDB:2.A.60.1.14 (r2157)
   Chenodiol(s) [ext] + HCO3-(c) [cyto] + glutathionyl-leuc4(c) [cyto] ⇌ Chenodiol(c) [cyto] + HCO3-(s) [ext] + glutathionyl-leuc4(s) [ext]

69. Resistance-Nodulation-Cell Division (RND) TCDB:2.A.60.1.14 (r2158)
   Chenodiol(s) [ext] + HCO3-(c) [cyto] + S-glutathionyl-2-4-dinitrobenzene(c) [cyto] ⇌ Chenodiol(c) [cyto] + HCO3-(s) [ext] + S-glutathionyl-2-4-dinitrobenzene(s) [ext]

70. Resistance-Nodulation-Cell Division (RND) TCDB:2.A.60.1.14 (r2159)
   Chenodiol(s) [ext] + HCO3-(c) [cyto] + S-glutathionyl-ethacrynic-acid(c) [cyto] ⇌ Chenodiol(c) [cyto] + HCO3-(s) [ext] + S-glutathionyl-ethacrynic-acid(s) [ext]

71. Resistance-Nodulation-Cell Division (RND) TCDB:2.A.60.1.14 (r2160)
   Taurocholate(s) [ext] + HCO3-(c) [cyto] + glutathionyl-leuc4(c) [cyto] ⇌ Taurocholate(c) [cyto] + HCO3-(s) [ext] + glutathionyl-leuc4(s) [ext]

72. Resistance-Nodulation-Cell Division (RND) TCDB:2.A.60.1.14 (r2161)
   Taurocholate(s) [ext] + HCO3-(c) [cyto] + S-glutathionyl-2-4-dinitrobenzene(c) [cyto] ⇌ Taurocholate(c) [cyto] + HCO3-(s) [ext] + S-glutathionyl-2-4-dinitrobenzene(s) [ext]

73. Resistance-Nodulation-Cell Division (RND) TCDB:2.A.60.1.14 (r2162)
   Taurocholate(s) [ext] + HCO3-(c) [cyto] + S-glutathionyl-ethacrynic-acid(c) [cyto] ⇌ Taurocholate(c) [cyto] + HCO3-(s) [ext] + S-glutathionyl-ethacrynic-acid(s) [ext]

74. Resistance-Nodulation-Cell Division (RND) TCDB:2.A.60.1.14 (r2163)
   Taurochenodeoxycholate(s) [ext] + HCO3-(c) [cyto] + glutathionyl-leuc4(c) [cyto] ⇌ Taurochenodeoxycholate(c) [cyto] + HCO3-(s) [ext] + glutathionyl-leuc4(s) [ext]

75. Resistance-Nodulation-Cell Division (RND) TCDB:2.A.60.1.14 (r2164)
   Taurochenodeoxycholate(s) [ext] + HCO3-(c) [cyto] + S-glutathionyl-2-4-dinitrobenzene(c) [cyto] ⇌ Taurochenodeoxycholate(c) [cyto] + HCO3-(s) [ext] + S-glutathionyl-2-4-dinitrobenzene(s) [ext]

76. Resistance-Nodulation-Cell Division (RND) TCDB:2.A.60.1.14 (r2165)
   Taurochenodeoxycholate(s) [ext] + HCO3-(c) [cyto] + S-glutathionyl-ethacrynic-acid(c) [cyto] ⇌ Taurochenodeoxycholate(c) [cyto] + HCO3-(s) [ext] + S-glutathionyl-ethacrynic-acid(s) [ext]

77. Resistance-Nodulation-Cell Division (RND) TCDB:2.A.60.1.14 (r2166)
   lithocholate(s) [ext] + HCO3-(c) [cyto] + glutathionyl-leuc4(c) [cyto] ⇌ lithocholate(c) [cyto] + HCO3-(s) [ext] + glutathionyl-leuc4(s) [ext]

78. Resistance-Nodulation-Cell Division (RND) TCDB:2.A.60.1.14 (r2167)
   lithocholate(s) [ext] + HCO3-(c) [cyto] + S-glutathionyl-2-4-dinitrobenzene(c) [cyto] ⇌ lithocholate(c) [cyto] + HCO3-(s) [ext] + S-glutathionyl-2-4-dinitrobenzene(s) [ext]

79. Resistance-Nodulation-Cell Division (RND) TCDB:2.A.60.1.14 (r2168)
   lithocholate(s) [ext] + HCO3-(c) [cyto] + S-glutathionyl-ethacrynic-acid(c) [cyto] ⇌ lithocholate(c) [cyto] + HCO3-(s) [ext] + S-glutathionyl-ethacrynic-acid(s) [ext]

80. Resistance-Nodulation-Cell Division (RND) TCDB:2.A.60.1.14 (r2169)
   taurolithocholate(s) [ext] + HCO3-(c) [cyto] + glutathionyl-leuc4(c) [cyto] ⇌ taurolithocholate(c) [cyto] + HCO3-(s) [ext] + glutathionyl-leuc4(s) [ext]

81. Resistance-Nodulation-Cell Division (RND) TCDB:2.A.60.1.14 (r2170)
   taurolithocholate(s) [ext] + HCO3-(c) [cyto] + S-glutathionyl-2-4-dinitrobenzene(c) [cyto] ⇌ taurolithocholate(c) [cyto] + HCO3-(s) [ext] + S-glutathionyl-2-4-dinitrobenzene(s) [ext]

82. Resistance-Nodulation-Cell Division (RND) TCDB:2.A.60.1.14 (r2171)
   taurolithocholate(s) [ext] + HCO3-(c) [cyto] + S-glutathionyl-ethacrynic-acid(c) [cyto] ⇌ taurolithocholate(c) [cyto] + HCO3-(s) [ext] + S-glutathionyl-ethacrynic-acid(s) [ext]

83. Resistance-Nodulation-Cell Division (RND) TCDB:2.A.60.1.14 (r2172)
   glycolithocholate(s) [ext] + HCO3-(c) [cyto] + glutathionyl-leuc4(c) [cyto] ⇌ glycolithocholate(c) [cyto] + HCO3-(s) [ext] + glutathionyl-leuc4(s) [ext]

84. Resistance-Nodulation-Cell Division (RND) TCDB:2.A.60.1.14 (r2173)
   glycolithocholate(s) [ext] + HCO3-(c) [cyto] + S-glutathionyl-2-4-dinitrobenzene(c) [cyto] ⇌ glycolithocholate(c) [cyto] + HCO3-(s) [ext] + S-glutathionyl-2-4-dinitrobenzene(s) [ext]

85. Resistance-Nodulation-Cell Division (RND) TCDB:2.A.60.1.14 (r2174)
   glycolithocholate(s) [ext] + HCO3-(c) [cyto] + S-glutathionyl-ethacrynic-acid(c) [cyto] ⇌ glycolithocholate(c) [cyto] + HCO3-(s) [ext] + S-glutathionyl-ethacrynic-acid(s) [ext]

86. Resistance-Nodulation-Cell Division (RND) TCDB:2.A.60.1.14 (r2175)
   ursodeoxycholate(s) [ext] + HCO3-(c) [cyto] + glutathionyl-leuc4(c) [cyto] ⇌ ursodeoxycholate(c) [cyto] + HCO3-(s) [ext] + glutathionyl-leuc4(s) [ext]

87. Resistance-Nodulation-Cell Division (RND) TCDB:2.A.60.1.14 (r2176)
   ursodeoxycholate(s) [ext] + HCO3-(c) [cyto] + S-glutathionyl-2-4-dinitrobenzene(c) [cyto] ⇌ ursodeoxycholate(c) [cyto] + HCO3-(s) [ext] + S-glutathionyl-2-4-dinitrobenzene(s) [ext]

88. Resistance-Nodulation-Cell Division (RND) TCDB:2.A.60.1.14 (r2177)
   ursodeoxycholate(s) [ext] + HCO3-(c) [cyto] + S-glutathionyl-ethacrynic-acid(c) [cyto] ⇌ ursodeoxycholate(c) [cyto] + HCO3-(s) [ext] + S-glutathionyl-ethacrynic-acid(s) [ext]

89. Resistance-Nodulation-Cell Division (RND) TCDB:2.A.60.1.14 (r2178)
   tauroursodeoxycholate(s) [ext] + HCO3-(c) [cyto] + glutathionyl-leuc4(c) [cyto] ⇌ tauroursodeoxycholate(c) [cyto] + HCO3-(s) [ext] + glutathionyl-leuc4(s) [ext]

90. Resistance-Nodulation-Cell Division (RND) TCDB:2.A.60.1.14 (r2179)
   tauroursodeoxycholate(s) [ext] + HCO3-(c) [cyto] + S-glutathionyl-2-4-dinitrobenzene(c) [cyto] ⇌ tauroursodeoxycholate(c) [cyto] + HCO3-(s) [ext] + S-glutathionyl-2-4-dinitrobenzene(s) [ext]

91. Resistance-Nodulation-Cell Division (RND) TCDB:2.A.60.1.14 (r2180)
   tauroursodeoxycholate(s) [ext] + HCO3-(c) [cyto] + S-glutathionyl-ethacrynic-acid(c) [cyto] ⇌ tauroursodeoxycholate(c) [cyto] + HCO3-(s) [ext] + S-glutathionyl-ethacrynic-acid(s) [ext]

92. Resistance-Nodulation-Cell Division (RND) TCDB:2.A.60.1.14 (r2181)
   glycoursodeoxycholate(s) [ext] + HCO3-(c) [cyto] + glutathionyl-leuc4(c) [cyto] ⇌ glycoursodeoxycholate(c) [cyto] + HCO3-(s) [ext] + glutathionyl-leuc4(s) [ext]

93. Resistance-Nodulation-Cell Division (RND) TCDB:2.A.60.1.14 (r2182)
   glycoursodeoxycholate(s) [ext] + HCO3-(c) [cyto] + S-glutathionyl-2-4-dinitrobenzene(c) [cyto] ⇌ glycoursodeoxycholate(c) [cyto] + HCO3-(s) [ext] + S-glutathionyl-2-4-dinitrobenzene(s) [ext]

94. Resistance-Nodulation-Cell Division (RND) TCDB:2.A.60.1.14 (r2183)
   glycoursodeoxycholate(s) [ext] + HCO3-(c) [cyto] + S-glutathionyl-ethacrynic-acid(c) [cyto] ⇌ glycoursodeoxycholate(c) [cyto] + HCO3-(s) [ext] + S-glutathionyl-ethacrynic-acid(s) [ext]

95. Resistance-Nodulation-Cell Division (RND) TCDB:2.A.60.1.14 (r2184)
   sulfoglycolithocholate(s) [ext] + HCO3-(c) [cyto] + glutathionyl-leuc4(c) [cyto] ⇌ sulfoglycolithocholate(c) [cyto] + HCO3-(s) [ext] + glutathionyl-leuc4(s) [ext]

96. Resistance-Nodulation-Cell Division (RND) TCDB:2.A.60.1.14 (r2185)
   sulfoglycolithocholate(s) [ext] + HCO3-(c) [cyto] + S-glutathionyl-2-4-dinitrobenzene(c) [cyto] ⇌ sulfoglycolithocholate(c) [cyto] + HCO3-(s) [ext] + S-glutathionyl-2-4-dinitrobenzene(s) [ext]

97. Resistance-Nodulation-Cell Division (RND) TCDB:2.A.60.1.14 (r2186)
   sulfoglycolithocholate(s) [ext] + HCO3-(c) [cyto] + S-glutathionyl-ethacrynic-acid(c) [cyto] ⇌ sulfoglycolithocholate(c) [cyto] + HCO3-(s) [ext] + S-glutathionyl-ethacrynic-acid(s) [ext]

98. Resistance-Nodulation-Cell Division (RND) TCDB:2.A.60.1.14 (r2187)
   sulfotaurolithocholate(s) [ext] + HCO3-(c) [cyto] + glutathionyl-leuc4(c) [cyto] ⇌ sulfotaurolithocholate(c) [cyto] + HCO3-(s) [ext] + glutathionyl-leuc4(s) [ext]

99. Resistance-Nodulation-Cell Division (RND) TCDB:2.A.60.1.14 (r2188)
   sulfotaurolithocholate(s) [ext] + HCO3-(c) [cyto] + S-glutathionyl-2-4-dinitrobenzene(c) [cyto] ⇌ sulfotaurolithocholate(c) [cyto] + HCO3-(s) [ext] + S-glutathionyl-2-4-dinitrobenzene(s) [ext]

100. Resistance-Nodulation-Cell Division (RND) TCDB:2.A.60.1.14 (r2189)
   sulfotaurolithocholate(s) [ext] + HCO3-(c) [cyto] + S-glutathionyl-ethacrynic-acid(c) [cyto] ⇌ sulfotaurolithocholate(c) [cyto] + HCO3-(s) [ext] + S-glutathionyl-ethacrynic-acid(s) [ext]

101. Resistance-Nodulation-Cell Division (RND) TCDB:2.A.60.1.14 (r2190)
   sulfochenodeoxycholate(s) [ext] + HCO3-(c) [cyto] + glutathionyl-leuc4(c) [cyto] ⇌ sulfochenodeoxycholate(c) [cyto] + HCO3-(s) [ext] + glutathionyl-leuc4(s) [ext]

102. Resistance-Nodulation-Cell Division (RND) TCDB:2.A.60.1.14 (r2191)
   sulfochenodeoxycholate(s) [ext] + HCO3-(c) [cyto] + S-glutathionyl-2-4-dinitrobenzene(c) [cyto] ⇌ sulfochenodeoxycholate(c) [cyto] + HCO3-(s) [ext] + S-glutathionyl-2-4-dinitrobenzene(s) [ext]

103. Resistance-Nodulation-Cell Division (RND) TCDB:2.A.60.1.14 (r2192)
   sulfochenodeoxycholate(s) [ext] + HCO3-(c) [cyto] + S-glutathionyl-ethacrynic-acid(c) [cyto] ⇌ sulfochenodeoxycholate(c) [cyto] + HCO3-(s) [ext] + S-glutathionyl-ethacrynic-acid(s) [ext]

104. Resistance-Nodulation-Cell Division (RND) TCDB:2.A.60.1.14 (r2203)
   Bilirubin(s) [ext] + HCO3-(c) [cyto] + glutathionyl-leuc4(c) [cyto] ⇌ Bilirubin(c) [cyto] + HCO3-(s) [ext] + glutathionyl-leuc4(s) [ext]

105. Resistance-Nodulation-Cell Division (RND) TCDB:2.A.60.1.14 (r2204)
   Bilirubin(s) [ext] + HCO3-(c) [cyto] + S-glutathionyl-2-4-dinitrobenzene(c) [cyto] ⇌ Bilirubin(c) [cyto] + HCO3-(s) [ext] + S-glutathionyl-2-4-dinitrobenzene(s) [ext]

106. Resistance-Nodulation-Cell Division (RND) TCDB:2.A.60.1.14 (r2205)
   Bilirubin(s) [ext] + HCO3-(c) [cyto] + S-glutathionyl-ethacrynic-acid(c) [cyto] ⇌ Bilirubin(c) [cyto] + HCO3-(s) [ext] + S-glutathionyl-ethacrynic-acid(s) [ext]

107. Resistance-Nodulation-Cell Division (RND) TCDB:2.A.60.1.14 (r2206)
   O-(4-Hydroxy-3,5-diidophenyl)-3,5-diiodo-L-tyrosine(s) [ext] + HCO3-(c) [cyto] + glutathionyl-leuc4(c) [cyto] ⇌ O-(4-Hydroxy-3,5-diidophenyl)-3,5-diiodo-L-tyrosine(c) [cyto] + HCO3-(s) [ext] + glutathionyl-leuc4(s) [ext]

108. Resistance-Nodulation-Cell Division (RND) TCDB:2.A.60.1.14 (r2207)
   O-(4-Hydroxy-3,5-diidophenyl)-3,5-diiodo-L-tyrosine(s) [ext] + HCO3-(c) [cyto] + S-glutathionyl-2-4-dinitrobenzene(c) [cyto] ⇌ O-(4-Hydroxy-3,5-diidophenyl)-3,5-diiodo-L-tyrosine(c) [cyto] + HCO3-(s) [ext] + S-glutathionyl-2-4-dinitrobenzene(s) [ext]

109. Resistance-Nodulation-Cell Division (RND) TCDB:2.A.60.1.14 (r2208)
   O-(4-Hydroxy-3,5-diidophenyl)-3,5-diiodo-L-tyrosine(s) [ext] + HCO3-(c) [cyto] + S-glutathionyl-ethacrynic-acid(c) [cyto] ⇌ O-(4-Hydroxy-3,5-diidophenyl)-3,5-diiodo-L-tyrosine(c) [cyto] + HCO3-(s) [ext] + S-glutathionyl-ethacrynic-acid(s) [ext]

110. Resistance-Nodulation-Cell Division (RND) TCDB:2.A.60.1.14 (r2209)
   Triiodothyronine(s) [ext] + HCO3-(c) [cyto] + glutathionyl-leuc4(c) [cyto] ⇌ Triiodothyronine(c) [cyto] + HCO3-(s) [ext] + glutathionyl-leuc4(s) [ext]

111. Resistance-Nodulation-Cell Division (RND) TCDB:2.A.60.1.14 (r2210)
   Triiodothyronine(s) [ext] + HCO3-(c) [cyto] + S-glutathionyl-2-4-dinitrobenzene(c) [cyto] ⇌ Triiodothyronine(c) [cyto] + HCO3-(s) [ext] + S-glutathionyl-2-4-dinitrobenzene(s) [ext]

112. Resistance-Nodulation-Cell Division (RND) TCDB:2.A.60.1.14 (r2211)
   Triiodothyronine(s) [ext] + HCO3-(c) [cyto] + S-glutathionyl-ethacrynic-acid(c) [cyto] ⇌ Triiodothyronine(c) [cyto] + HCO3-(s) [ext] + S-glutathionyl-ethacrynic-acid(s) [ext]

113. Resistance-Nodulation-Cell Division (RND) TCDB:2.A.60.1.14 (r2212)
   reverse-triiodthyronine(s) [ext] + HCO3-(c) [cyto] + glutathionyl-leuc4(c) [cyto] ⇌ reverse-triiodthyronine(c) [cyto] + HCO3-(s) [ext] + glutathionyl-leuc4(s) [ext]

114. Resistance-Nodulation-Cell Division (RND) TCDB:2.A.60.1.14 (r2213)
   reverse-triiodthyronine(s) [ext] + HCO3-(c) [cyto] + S-glutathionyl-2-4-dinitrobenzene(c) [cyto] ⇌ reverse-triiodthyronine(c) [cyto] + HCO3-(s) [ext] + S-glutathionyl-2-4-dinitrobenzene(s) [ext]

115. Resistance-Nodulation-Cell Division (RND) TCDB:2.A.60.1.14 (r2214)
   reverse-triiodthyronine(s) [ext] + HCO3-(c) [cyto] + S-glutathionyl-ethacrynic-acid(c) [cyto] ⇌ reverse-triiodthyronine(c) [cyto] + HCO3-(s) [ext] + S-glutathionyl-ethacrynic-acid(s) [ext]

116. Resistance-Nodulation-Cell Division (RND) TCDB:2.A.60.1.14 (r2215)
   prostaglandin-e2(s) [ext] + HCO3-(c) [cyto] + glutathionyl-leuc4(c) [cyto] ⇌ prostaglandin-e2(c) [cyto] + HCO3-(s) [ext] + glutathionyl-leuc4(s) [ext]

117. Resistance-Nodulation-Cell Division (RND) TCDB:2.A.60.1.14 (r2216)
   prostaglandin-e2(s) [ext] + HCO3-(c) [cyto] + S-glutathionyl-2-4-dinitrobenzene(c) [cyto] ⇌ prostaglandin-e2(c) [cyto] + HCO3-(s) [ext] + S-glutathionyl-2-4-dinitrobenzene(s) [ext]

118. Resistance-Nodulation-Cell Division (RND) TCDB:2.A.60.1.14 (r2217)
   prostaglandin-e2(s) [ext] + HCO3-(c) [cyto] + S-glutathionyl-ethacrynic-acid(c) [cyto] ⇌ prostaglandin-e2(c) [cyto] + HCO3-(s) [ext] + S-glutathionyl-ethacrynic-acid(s) [ext]

119. Resistance-Nodulation-Cell Division (RND) TCDB:2.A.60.1.5 (r2218)
   Arachidonate(s) [ext] + HCO3-(c) [cyto] + glutathionyl-leuc4(c) [cyto] ⇌ Arachidonate(c) [cyto] + HCO3-(s) [ext] + glutathionyl-leuc4(s) [ext]

120. ATP-binding Cassette (ABC) TCDB:3.A.1.211.1 (r1514)
   Arachidonate(c) [cyto] + ATP(c) [cyto] + H2O(c) [cyto] → Arachidonate(s) [ext] + ADP(c) [cyto] + Pi(c) [cyto]

121. Resistance-Nodulation-Cell Division (RND) TCDB:2.A.60.1.5 (r2219)
   Arachidonate(s) [ext] + HCO3-(c) [cyto] + S-glutathionyl-2-4-dinitrobenzene(c) [cyto] ⇌ Arachidonate(c) [cyto] + HCO3-(s) [ext] + S-glutathionyl-2-4-dinitrobenzene(s) [ext]

122. Resistance-Nodulation-Cell Division (RND) TCDB:2.A.60.1.5 (r2220)
   Arachidonate(s) [ext] + HCO3-(c) [cyto] + S-glutathionyl-ethacrynic-acid(c) [cyto] ⇌ Arachidonate(c) [cyto] + HCO3-(s) [ext] + S-glutathionyl-ethacrynic-acid(s) [ext]

123. Resistance-Nodulation-Cell Division (RND) TCDB:2.A.60.1.5 (r2221)
   Leukotriene_C4(s) [ext] + HCO3-(c) [cyto] + glutathionyl-leuc4(c) [cyto] ⇌ Leukotriene_C4(c) [cyto] + HCO3-(s) [ext] + glutathionyl-leuc4(s) [ext]

124. Resistance-Nodulation-Cell Division (RND) TCDB:2.A.60.1.5 (r2222)
   Leukotriene_C4(s) [ext] + HCO3-(c) [cyto] + S-glutathionyl-2-4-dinitrobenzene(c) [cyto] ⇌ Leukotriene_C4(c) [cyto] + HCO3-(s) [ext] + S-glutathionyl-2-4-dinitrobenzene(s) [ext]

125. Resistance-Nodulation-Cell Division (RND) TCDB:2.A.60.1.5 (r2223)
   Leukotriene_C4(s) [ext] + HCO3-(c) [cyto] + S-glutathionyl-ethacrynic-acid(c) [cyto] ⇌ Leukotriene_C4(c) [cyto] + HCO3-(s) [ext] + S-glutathionyl-ethacrynic-acid(s) [ext]

126. Resistance-Nodulation-Cell Division (RND) TCDB:2.A.60.1.5 (r2224)
   Estrone_3-sulfate(s) [ext] + HCO3-(c) [cyto] + glutathionyl-leuc4(c) [cyto] ⇌ Estrone_3-sulfate(c) [cyto] + HCO3-(s) [ext] + glutathionyl-leuc4(s) [ext]

127. Resistance-Nodulation-Cell Division (RND) TCDB:2.A.60.1.5 (r2225)
   Estrone_3-sulfate(s) [ext] + HCO3-(c) [cyto] + S-glutathionyl-2-4-dinitrobenzene(c) [cyto] ⇌ Estrone_3-sulfate(c) [cyto] + HCO3-(s) [ext] + S-glutathionyl-2-4-dinitrobenzene(s) [ext]

128. Resistance-Nodulation-Cell Division (RND) TCDB:2.A.60.1.5 (r2226)
   Estrone_3-sulfate(s) [ext] + HCO3-(c) [cyto] + S-glutathionyl-ethacrynic-acid(c) [cyto] ⇌ Estrone_3-sulfate(c) [cyto] + HCO3-(s) [ext] + S-glutathionyl-ethacrynic-acid(s) [ext]

129. Resistance-Nodulation-Cell Division (RND) TCDB:2.A.60.1.5 (r2227)
   Dehydroepiandrosterone_sulfate(s) [ext] + HCO3-(c) [cyto] + glutathionyl-leuc4(c) [cyto] ⇌ Dehydroepiandrosterone_sulfate(c) [cyto] + HCO3-(s) [ext] + glutathionyl-leuc4(s) [ext]

130. Resistance-Nodulation-Cell Division (RND) TCDB:2.A.60.1.5 (r2228)
   Dehydroepiandrosterone_sulfate(s) [ext] + HCO3-(c) [cyto] + S-glutathionyl-2-4-dinitrobenzene(c) [cyto] ⇌ Dehydroepiandrosterone_sulfate(c) [cyto] + HCO3-(s) [ext] + S-glutathionyl-2-4-dinitrobenzene(s) [ext]

131. Resistance-Nodulation-Cell Division (RND) TCDB:2.A.60.1.5 (r2229)
   Dehydroepiandrosterone_sulfate(s) [ext] + HCO3-(c) [cyto] + S-glutathionyl-ethacrynic-acid(c) [cyto] ⇌ Dehydroepiandrosterone_sulfate(c) [cyto] + HCO3-(s) [ext] + S-glutathionyl-ethacrynic-acid(s) [ext]

132. Resistance-Nodulation-Cell Division (RND) TCDB:2.A.60.1.5 (r2230)
   Bilirubin-bisglucuronoside(s) [ext] + HCO3-(c) [cyto] + glutathionyl-leuc4(c) [cyto] ⇌ Bilirubin-bisglucuronoside(c) [cyto] + HCO3-(s) [ext] + glutathionyl-leuc4(s) [ext]

133. Resistance-Nodulation-Cell Division (RND) TCDB:2.A.60.1.5 (r2231)
   Bilirubin-bisglucuronoside(s) [ext] + HCO3-(c) [cyto] + S-glutathionyl-2-4-dinitrobenzene(c) [cyto] ⇌ Bilirubin-bisglucuronoside(c) [cyto] + HCO3-(s) [ext] + S-glutathionyl-2-4-dinitrobenzene(s) [ext]

134. Resistance-Nodulation-Cell Division (RND) TCDB:2.A.60.1.5 (r2232)
   Bilirubin-bisglucuronoside(s) [ext] + HCO3-(c) [cyto] + S-glutathionyl-ethacrynic-acid(c) [cyto] ⇌ Bilirubin-bisglucuronoside(c) [cyto] + HCO3-(s) [ext] + S-glutathionyl-ethacrynic-acid(s) [ext]

135. Resistance-Nodulation-Cell Division (RND) TCDB:2.A.60.1.5 (r2233)
   LTD4(s) [ext] + HCO3-(c) [cyto] + glutathionyl-leuc4(c) [cyto] ⇌ LTD4(c) [cyto] + HCO3-(s) [ext] + glutathionyl-leuc4(s) [ext]

136. Resistance-Nodulation-Cell Division (RND) TCDB:2.A.60.1.5 (r2234)
   LTD4(s) [ext] + HCO3-(c) [cyto] + S-glutathionyl-2-4-dinitrobenzene(c) [cyto] ⇌ LTD4(c) [cyto] + HCO3-(s) [ext] + S-glutathionyl-2-4-dinitrobenzene(s) [ext]

137. Resistance-Nodulation-Cell Division (RND) TCDB:2.A.60.1.5 (r2235)
   LTD4(s) [ext] + HCO3-(c) [cyto] + S-glutathionyl-ethacrynic-acid(c) [cyto] ⇌ LTD4(c) [cyto] + HCO3-(s) [ext] + S-glutathionyl-ethacrynic-acid(s) [ext]

138. Resistance-Nodulation-Cell Division (RND) TCDB:2.A.60.1.5 (r2236)
   20-hydroxy-arachidonate(s) [ext] + HCO3-(c) [cyto] + glutathionyl-leuc4(c) [cyto] ⇌ 20-hydroxy-arachidonate(c) [cyto] + HCO3-(s) [ext] + glutathionyl-leuc4(s) [ext]

139. Resistance-Nodulation-Cell Division (RND) TCDB:2.A.60.1.5 (r2237)
   20-hydroxy-arachidonate(s) [ext] + HCO3-(c) [cyto] + S-glutathionyl-2-4-dinitrobenzene(c) [cyto] ⇌ 20-hydroxy-arachidonate(c) [cyto] + HCO3-(s) [ext] + S-glutathionyl-2-4-dinitrobenzene(s) [ext]

140. Resistance-Nodulation-Cell Division (RND) TCDB:2.A.60.1.5 (r2238)
   20-hydroxy-arachidonate(s) [ext] + HCO3-(c) [cyto] + S-glutathionyl-ethacrynic-acid(c) [cyto] ⇌ 20-hydroxy-arachidonate(c) [cyto] + HCO3-(s) [ext] + S-glutathionyl-ethacrynic-acid(s) [ext]

141. Resistance-Nodulation-Cell Division (RND) TCDB:2.A.60.1.5 (r2239)
   thromboxane-b2(s) [ext] + HCO3-(c) [cyto] + glutathionyl-leuc4(c) [cyto] ⇌ thromboxane-b2(c) [cyto] + HCO3-(s) [ext] + glutathionyl-leuc4(s) [ext]

142. Resistance-Nodulation-Cell Division (RND) TCDB:2.A.60.1.5 (r2240)
   thromboxane-b2(s) [ext] + HCO3-(c) [cyto] + S-glutathionyl-2-4-dinitrobenzene(c) [cyto] ⇌ thromboxane-b2(c) [cyto] + HCO3-(s) [ext] + S-glutathionyl-2-4-dinitrobenzene(s) [ext]

143. Resistance-Nodulation-Cell Division (RND) TCDB:2.A.60.1.5 (r2241)
   thromboxane-b2(s) [ext] + HCO3-(c) [cyto] + S-glutathionyl-ethacrynic-acid(c) [cyto] ⇌ thromboxane-b2(c) [cyto] + HCO3-(s) [ext] + S-glutathionyl-ethacrynic-acid(s) [ext]

144. Resistance-Nodulation-Cell Division (RND) TCDB:2.A.60.1.5 (r2242)
   leukotriene-a4(s) [ext] + HCO3-(c) [cyto] + glutathionyl-leuc4(c) [cyto] ⇌ leukotriene-a4(c) [cyto] + HCO3-(s) [ext] + glutathionyl-leuc4(s) [ext]

145. Resistance-Nodulation-Cell Division (RND) TCDB:2.A.60.1.5 (r2243)
   leukotriene-a4(s) [ext] + HCO3-(c) [cyto] + S-glutathionyl-2-4-dinitrobenzene(c) [cyto] ⇌ leukotriene-a4(c) [cyto] + HCO3-(s) [ext] + S-glutathionyl-2-4-dinitrobenzene(s) [ext]

146. Resistance-Nodulation-Cell Division (RND) TCDB:2.A.60.1.5 (r2244)
   leukotriene-a4(s) [ext] + HCO3-(c) [cyto] + S-glutathionyl-ethacrynic-acid(c) [cyto] ⇌ leukotriene-a4(c) [cyto] + HCO3-(s) [ext] + S-glutathionyl-ethacrynic-acid(s) [ext]

147. Resistance-Nodulation-Cell Division (RND) TCDB:2.A.60.1.5 (r2245)
   leukotriene-b4(s) [ext] + HCO3-(c) [cyto] + glutathionyl-leuc4(c) [cyto] ⇌ leukotriene-b4(c) [cyto] + HCO3-(s) [ext] + glutathionyl-leuc4(s) [ext]

148. Resistance-Nodulation-Cell Division (RND) TCDB:2.A.60.1.5 (r2246)
   leukotriene-b4(s) [ext] + HCO3-(c) [cyto] + S-glutathionyl-2-4-dinitrobenzene(c) [cyto] ⇌ leukotriene-b4(c) [cyto] + HCO3-(s) [ext] + S-glutathionyl-2-4-dinitrobenzene(s) [ext]

149. Resistance-Nodulation-Cell Division (RND) TCDB:2.A.60.1.5 (r2247)
   leukotriene-b4(s) [ext] + HCO3-(c) [cyto] + S-glutathionyl-ethacrynic-acid(c) [cyto] ⇌ leukotriene-b4(c) [cyto] + HCO3-(s) [ext] + S-glutathionyl-ethacrynic-acid(s) [ext]

150. Resistance-Nodulation-Cell Division (RND) TCDB:2.A.60.1.5 (r2248)
   leukotriene-e4(s) [ext] + HCO3-(c) [cyto] + glutathionyl-leuc4(c) [cyto] ⇌ leukotriene-e4(c) [cyto] + HCO3-(s) [ext] + glutathionyl-leuc4(s) [ext]

151. Resistance-Nodulation-Cell Division (RND) TCDB:2.A.60.1.5 (r2249)
   leukotriene-e4(s) [ext] + HCO3-(c) [cyto] + S-glutathionyl-2-4-dinitrobenzene(c) [cyto] ⇌ leukotriene-e4(c) [cyto] + HCO3-(s) [ext] + S-glutathionyl-2-4-dinitrobenzene(s) [ext]

152. Resistance-Nodulation-Cell Division (RND) TCDB:2.A.60.1.5 (r2250)
   leukotriene-e4(s) [ext] + HCO3-(c) [cyto] + S-glutathionyl-ethacrynic-acid(c) [cyto] ⇌ leukotriene-e4(c) [cyto] + HCO3-(s) [ext] + S-glutathionyl-ethacrynic-acid(s) [ext]

153. Resistance-Nodulation-Cell Division (RND) TCDB:2.A.60.1.5 (r2251)
   leukotriene-f4(s) [ext] + HCO3-(c) [cyto] + glutathionyl-leuc4(c) [cyto] ⇌ leukotriene-f4(c) [cyto] + HCO3-(s) [ext] + glutathionyl-leuc4(s) [ext]

154. Resistance-Nodulation-Cell Division (RND) TCDB:2.A.60.1.5 (r2252)
   leukotriene-f4(s) [ext] + HCO3-(c) [cyto] + S-glutathionyl-2-4-dinitrobenzene(c) [cyto] ⇌ leukotriene-f4(c) [cyto] + HCO3-(s) [ext] + S-glutathionyl-2-4-dinitrobenzene(s) [ext]

155. Resistance-Nodulation-Cell Division (RND) TCDB:2.A.60.1.5 (r2253)
   leukotriene-f4(s) [ext] + HCO3-(c) [cyto] + S-glutathionyl-ethacrynic-acid(c) [cyto] ⇌ leukotriene-f4(c) [cyto] + HCO3-(s) [ext] + S-glutathionyl-ethacrynic-acid(s) [ext]

156. Resistance-Nodulation-Cell Division (RND) TCDB:2.A.60.1.5 (r2254)
   Bilirubin-monoglucuronoside(s) [ext] + HCO3-(c) [cyto] + glutathionyl-leuc4(c) [cyto] ⇌ Bilirubin-monoglucuronoside(c) [cyto] + HCO3-(s) [ext] + glutathionyl-leuc4(s) [ext]

157. Resistance-Nodulation-Cell Division (RND) TCDB:2.A.60.1.5 (r2255)
   Bilirubin-monoglucuronoside(s) [ext] + HCO3-(c) [cyto] + S-glutathionyl-2-4-dinitrobenzene(c) [cyto] ⇌ Bilirubin-monoglucuronoside(c) [cyto] + HCO3-(s) [ext] + S-glutathionyl-2-4-dinitrobenzene(s) [ext]

158. Resistance-Nodulation-Cell Division (RND) TCDB:2.A.60.1.5 (r2256)
   Bilirubin-monoglucuronoside(s) [ext] + HCO3-(c) [cyto] + S-glutathionyl-ethacrynic-acid(c) [cyto] ⇌ Bilirubin-monoglucuronoside(c) [cyto] + HCO3-(s) [ext] + S-glutathionyl-ethacrynic-acid(s) [ext]

159. Resistance-Nodulation-Cell Division (RND) TCDB:2.A.60.1.5 (r2257)
   prostaglandin-a1(s) [ext] + HCO3-(c) [cyto] + glutathionyl-leuc4(c) [cyto] ⇌ prostaglandin-a1(c) [cyto] + HCO3-(s) [ext] + glutathionyl-leuc4(s) [ext]

160. Resistance-Nodulation-Cell Division (RND) TCDB:2.A.60.1.5 (r2258)
   prostaglandin-a1(s) [ext] + HCO3-(c) [cyto] + S-glutathionyl-2-4-dinitrobenzene(c) [cyto] ⇌ prostaglandin-a1(c) [cyto] + HCO3-(s) [ext] + S-glutathionyl-2-4-dinitrobenzene(s) [ext]

161. Resistance-Nodulation-Cell Division (RND) TCDB:2.A.60.1.5 (r2259)
   prostaglandin-a1(s) [ext] + HCO3-(c) [cyto] + S-glutathionyl-ethacrynic-acid(c) [cyto] ⇌ prostaglandin-a1(c) [cyto] + HCO3-(s) [ext] + S-glutathionyl-ethacrynic-acid(s) [ext]

162. Resistance-Nodulation-Cell Division (RND) TCDB:2.A.60.1.5 (r2260)
   prostaglandin-a2(s) [ext] + HCO3-(c) [cyto] + glutathionyl-leuc4(c) [cyto] ⇌ prostaglandin-a2(c) [cyto] + HCO3-(s) [ext] + glutathionyl-leuc4(s) [ext]

163. Resistance-Nodulation-Cell Division (RND) TCDB:2.A.60.1.5 (r2261)
   prostaglandin-a2(s) [ext] + HCO3-(c) [cyto] + S-glutathionyl-2-4-dinitrobenzene(c) [cyto] ⇌ prostaglandin-a2(c) [cyto] + HCO3-(s) [ext] + S-glutathionyl-2-4-dinitrobenzene(s) [ext]

164. Resistance-Nodulation-Cell Division (RND) TCDB:2.A.60.1.5 (r2262)
   prostaglandin-a2(s) [ext] + HCO3-(c) [cyto] + S-glutathionyl-ethacrynic-acid(c) [cyto] ⇌ prostaglandin-a2(c) [cyto] + HCO3-(s) [ext] + S-glutathionyl-ethacrynic-acid(s) [ext]